A KEGG organism pathway
Organism: Ruegeria sp. YS9 (Prokaryotes > Bacteria > Alphaproteobacteria > Ruegeria)
The steps and any description are KEGG's general ones. This genome's genes are matched to them by orthology.
Only part of this genome's gene assignments is listed here.

Reaction sequence 1 (genes listed for only part of it):
Step 1: L-Aspartate => 4-Phospho-L-aspartate. ATP + L-Aspartate <=> ADP + 4-Phospho-L-aspartate (R00480, EC 2.7.2.4). Catalysed by aspartate kinase: NOR97_03690.
Step 2: 4-Phospho-L-aspartate => L-Aspartate 4-semialdehyde. L-Aspartate 4-semialdehyde + Orthophosphate + NADP+ <=> 4-Phospho-L-aspartate + NADPH + H+ (R02291, EC 1.2.1.11). Catalysed by aspartate-semialdehyde dehydrogenase: NOR97_15795.
Step 3: L-Aspartate 4-semialdehyde <=> L-Homoserine. L-Homoserine + NAD+ <=> L-Aspartate 4-semialdehyde + NADH + H+ (R01773, EC 1.1.1.3). Catalysed by homoserine dehydrogenase: NOR97_05175. Alternatively: L-Homoserine + NADP+ <=> L-Aspartate 4-semialdehyde + NADPH + H+ (R01775, EC 1.1.1.3). Catalysed by homoserine dehydrogenase: NOR97_05175.
Step 4: L-Homoserine <=> O-Succinyl-L-homoserine. Succinyl-CoA + L-Homoserine <=> CoA + O-Succinyl-L-homoserine (R01777, EC 2.3.1.46). Catalysed by homoserine O-succinyltransferase/O-acetyltransferase: metA (NOR97_06590).
Step 5: O-Succinyl-L-homoserine => L-Cystathionine. Reaction R03260.
Step 6: From the product of step 3: L-Homoserine => O-Phospho-L-homoserine. Reaction R01771.
Step 7: O-Phospho-L-homoserine => L-Cystathionine. Reaction R13363.
Step 8: L-Cystathionine => L-Homocysteine. Reaction R01286.
Step 9: L-Homocysteine => L-Methionine. Reaction R00946 or R04405.

Reaction sequence 2 (genes listed for only part of it):
Step 1: L-Methionine => S-Adenosyl-L-methionine. Orthophosphate + Diphosphate + S-Adenosyl-L-methionine <=> ATP + L-Methionine + H2O (R00177, EC 2.5.1.6). Catalysed by S-adenosylmethionine synthetase: metK (NOR97_03090).
Step 2: S-Adenosyl-L-methionine => S-Adenosyl-L-homocysteine. Reaction R04858.
Step 3: S-Adenosyl-L-homocysteine => L-Homocysteine. S-Adenosyl-L-homocysteine + H2O <=> Adenosine + L-Homocysteine (R00192, EC 3.13.2.1). Catalysed by adenosylhomocysteinase: ahcY (NOR97_15230).
Step 4: L-Serine + L-Homocysteine => L-Cystathionine. Reaction R01290.

Further reactions:
5'-Methylthioadenosine => S-Methyl-5-thio-D-ribose 1-phosphate. 5'-Methylthioadenosine + Orthophosphate <=> Adenine + S-Methyl-5-thio-D-ribose 1-phosphate (R01402, EC 2.4.2.28). Catalysed by purine-nucleoside/S-methyl-5'-thioadenosine phosphorylase / adenosine deaminase: pgeF (NOR97_12260).
S-Methyl-5-thio-D-ribose 1-phosphate <=> S-Methyl-5-thio-D-ribulose 1-phosphate (R04420, EC 5.3.1.23). Catalysed by methylthioribose-1-phosphate isomerase: mtnA (NOR97_18830).
L-Cystathionine <=> L-Cysteine. L-Cystathionine + H2O <=> L-Cysteine + Ammonia + 2-Oxobutanoate (R01001, EC 4.4.1.1). Catalysed by cystathionine gamma-lyase: NOR97_13835.
L-Serine <=> O-Acetyl-L-serine. L-Serine + Acetyl-CoA <=> O-Acetyl-L-serine + CoA (R00586, EC 2.3.1.30). Catalysed by serine O-acetyltransferase: cysE (NOR97_09390).
S-Adenosyl-L-methionine => N-Acyl-L-homoserine lactone + 5'-Methylthioadenosine. Acyl-[acyl-carrier protein] + S-Adenosyl-L-methionine <=> Acyl-carrier protein + 5'-Methylthioadenosine + N-Acyl-L-homoserine lactone (R08940, EC 2.3.1.184). Catalysed by acyl homoserine lactone synthase: NOR97_01110.
L-Homoserine => O-Acetyl-L-homoserine. Acetyl-CoA + L-Homoserine <=> CoA + O-Acetyl-L-homoserine (R01776, EC 2.3.1.31). Catalysed by homoserine O-succinyltransferase/O-acetyltransferase: metA.
(S)-2-Aminobutanoate => gamma-L-Glutamyl-L-2-aminobutyrate. ATP + L-Glutamate + (S)-2-Aminobutanoate <=> ADP + Orthophosphate + gamma-L-Glutamyl-L-2-aminobutyrate (R10993, EC 6.3.2.2). Catalysed by glutamate---cysteine ligase: NOR97_00510.
O-Succinyl-L-homoserine => L-Homocysteine. O-Succinyl-L-homoserine + Hydrogen sulfide <=> L-Homocysteine + Succinate (R01288, EC 2.5.1.-). Catalysed by O-succinylhomoserine sulfhydrylase: metZ (NOR97_05545).
L-Cysteine <=> Pyruvate. L-Cysteine + H2O <=> Hydrogen sulfide + Pyruvate + Ammonia (R00782, EC 4.4.1.1). Catalysed by cystathionine gamma-lyase: NOR97_13835.
3-Sulfino-L-alanine => 3-Sulfinylpyruvate. 3-Sulfino-L-alanine + 2-Oxoglutarate <=> 3-Sulfinylpyruvate + L-Glutamate (R02619, EC 2.6.1.1). Catalysed by aspartate aminotransferase: NOR97_05845, NOR97_10050, NOR97_16805; aspartate aminotransferase: NOR97_15925.
Mercaptopyruvate => Pyruvate. Mercaptopyruvate + Thioredoxin <=> Hydrogen sulfide + Pyruvate + Thioredoxin disulfide (R03105, EC 2.8.1.2). Catalysed by thiosulfate/3-mercaptopyruvate sulfurtransferase: sseA (NOR97_15920).
L-Cysteine <=> Mercaptopyruvate. L-Cysteine + 2-Oxoglutarate <=> Mercaptopyruvate + Glutamate (R00896, EC 2.6.1.1). Catalysed by aspartate aminotransferase: NOR97_05845, NOR97_10050, NOR97_16805; aspartate aminotransferase: NOR97_15925.
L-Cysteate <=> 3-Sulfopyruvate. L-Cysteate + 2-Oxoglutarate <=> 3-Sulfopyruvate + L-Glutamate (R02433, EC 2.6.1.1). Catalysed by aspartate aminotransferase: NOR97_05845, NOR97_10050, NOR97_16805; aspartate aminotransferase: NOR97_15925.
L-Cysteine <=> D-Cysteine (R00903, EC 5.1.1.10). Catalysed by amino-acid racemase: NOR97_02395.
L-Cystine => Thiocysteine. L-Cystine + H2O <=> Pyruvate + Ammonia + Thiocysteine (R02408, EC 4.4.1.1). Catalysed by cystathionine gamma-lyase: NOR97_13835.
L-Serine => Dehydroalanine. L-Serine <=> Dehydroalanine + H2O (R00590, EC 4.3.1.17). Catalysed by L-serine dehydratase: NOR97_05435.
O-Phospho-L-serine <=> 3-Phosphonooxypyruvate. O-Phospho-L-serine + 2-Oxoglutarate <=> 3-Phosphonooxypyruvate + L-Glutamate (R04173, EC 2.6.1.52). Catalysed by phosphoserine aminotransferase: NOR97_13920.
3-Phosphonooxypyruvate <=> 3-Phospho-D-glycerate. 3-Phospho-D-glycerate + NAD+ <=> 3-Phosphonooxypyruvate + NADH + H+ (R01513, EC 1.1.1.95). Catalysed by D-3-phosphoglycerate dehydrogenase / 2-oxoglutarate reductase: serA (NOR97_13915).
(2R)-3-Sulfolactate <=> 3-Sulfopyruvate. (2R)-3-Sulfolactate + NAD+ <=> 3-Sulfopyruvate + NADH + H+ (R07136, EC 1.1.1.37). Catalysed by malate dehydrogenase: mdh (NOR97_00995).

Name of this pathway: Cysteine and methionine metabolism - Ruegeria sp. YS9
KEGG pathway ruy00270
Class: Metabolism > Amino acid metabolism

Cysteine and methionine are sulfur-containing amino acids. Cysteine is synthesized from serine through different pathways in different organism groups. In bacteria and plants, cysteine is converted from serine (via acetylserine) by transfer of hydrogen sulfide. In animals, methionine-derived homocysteine is used as sulfur source and its condensation product with serine (cystathionine) is converted to cysteine. Cysteine is metabolized to pyruvate in multiple routes. Methionine is an essential amino acid, which animals cannot synthesize. In bacteria and plants, methionine is synthesized from aspartate. S-Adenosylmethionine (SAM), synthesized from methionine and ATP, is a methyl group donor in many important transfer reactions including DNA methylation for regulation of gene expression. SAM may also be used to regenerate methionine in the methionine salvage pathway.

Modules complete in this genome:
Cysteine biosynthesis, serine => cysteine (M00021)
